Pathway: Oxidative phosphorylation - Sphingomonas sp. R1
KEGG pathway sprr00190
Organism: Sphingomonas sp. R1 (Prokaryotes > Bacteria > Alphaproteobacteria > Sphingomonas)
Projected from a reference pathway through KEGG orthologs, so not all of it need apply to this organism.
Only part of this genome's gene assignments is listed here.
Class: Metabolism > Energy metabolism

Reactions
* Succinate + Quinone => Fumarate + Hydroquinone. Quinone + Succinate <=> Hydroquinone + Fumarate (R02164, EC 1.3.5.1). Catalysed by succinate dehydrogenase flavoprotein subunit: sdhA (OIM94_09545); succinate dehydrogenase cytochrome b subunit: sdhC (OIM94_09535); succinate dehydrogenase membrane anchor subunit: sdhD (OIM94_09540).
* Ubiquinone + NADH + H+ => Ubiquinol + NAD+. Ubiquinone + NADH + H+ + 4 H+ <=> Ubiquinol + NAD+ + 4 H+ (R11945, EC 7.1.1.2). Catalysed by NADH-quinone oxidoreductase subunit F: nuoF (OIM94_04410); NADH-quinone oxidoreductase subunit G: nuoG (OIM94_04405); NADH-quinone oxidoreductase subunit H: nuoH (OIM94_04400); NADH-quinone oxidoreductase subunit I: nuoI (OIM94_04395); NADH-quinone oxidoreductase subunit K: nuoK (OIM94_04385); NADH-quinone oxidoreductase subunit L: nuoL (OIM94_04380); NADH-quinone oxidoreductase subunit N: nuoN (OIM94_04370).

Other genes on the map
* petA (OIM94_08340): ubiquinol-cytochrome c reductase iron-sulfur subunit [K00411; EC 7.1.1.8]
* cydX (OIM94_17595): cytochrome bd-I ubiquinol oxidase subunit X [K00424; EC 7.1.1.7]
* cydB (OIM94_17590): cytochrome bd ubiquinol oxidase subunit II [K00426; EC 7.1.1.7]
* atpA (OIM94_13755): F-type H+/Na+-transporting ATPase subunit alpha [K02111; EC 7.1.2.2, 7.2.2.1]
* atpD (OIM94_13765): F-type H+/Na+-transporting ATPase subunit beta [K02112; EC 7.1.2.2, 7.2.2.1]
* ctaD (OIM94_10445): cytochrome c oxidase subunit I [K02274; EC 7.1.1.9]
* coxB (OIM94_10440): cytochrome c oxidase subunit II [K02275; EC 7.1.1.9]
* cyoD (OIM94_03230): cytochrome o ubiquinol oxidase subunit IV [K02300]
* cyoD (OIM94_11715): cytochrome o ubiquinol oxidase subunit IV [K02300]

Modules complete in this genome
* NADH:quinone oxidoreductase, prokaryotes (M00144)
* Succinate dehydrogenase, prokaryotes (M00149)
* Cytochrome bc1 complex respiratory unit (M00151)
* Cytochrome c oxidase, prokaryotes (M00155)
* F-type ATPase, prokaryotes and chloroplasts (M00157)
